Starch and sucrose metabolism in Gardnerella vaginalis
Subsystem of 2702.178 (emmamglass/bacterialvaginosis_interactions), a genome-scale metabolic model of Gardnerella vaginalis. It holds 12 reactions and 12 genes.
The model file names no subsystems; reactions are grouped by the subsystem or pathway that their identifiers have in BiGG, VMH, KEGG or MetaCyc, so a group may be only a fragment of its pathway.
Identifiers like pbu:L21SP3_01632 are KEGG genes, often of other species, which seem to stand in for this genome's matching genes.

reaction | equation | compartment | EC | gene rule | PMID
rxn32595_c: maltose glucohydrolase | Maltose + H2O <-> 2 ALPHA-D-GLUCOSE | cytosol | 3.2.1.20 | pbu:L21SP3_01632 | -
rxn28256_c: R06088 | H2O + Sucrose <-> FRUCTOSE + ALPHA-D-GLUCOSE | cytosol | 3.2.1.20, 3.2.1.26, 3.2.1.48 | pbu:L21SP3_01632 | -
rxn15233_c: Isomaltose 6-alpha-D-glucanohydrolase | Brachiose + H2O <-> beta-D-Glucose + ALPHA-D-GLUCOSE | cytosol | 3.2.1.10 | gvh:HMPREF9231_0082 | -
rxn33580_c: Cellobiose Glucohydrolase | CELB + H2O <-> 2 beta-D-Glucose | cytosol | 3.2.1.21 | noa:BKM31_32915 | -
rxn15428_c: 1,4-beta-D-Glucan glucohydrolase | H2O + Cellopentaose <-> Cellotetraose + ALPHA-D-GLUCOSE | cytosol | 3.2.1.74 | - | -
rxn38344_c: Hexokinase | ATP + FRUCTOSE <-> ADP + H+ + 6-O-phosphonato-beta-D-fructofuranose | cytosol | 2.7.1.1, 2.7.1.4 | gvh:HMPREF9231_0350 | -
rxn15226_c: Maltose alpha-D-glucosylmutase | Maltose <-> TRHL | cytosol | 5.4.99.16 | gvh:HMPREF9231_1307 | -
rxn01967_c: beta-D-Glucose 1-phosphate 1,6-phosphomutase | beta-D-Glucose 1-phosphate <-> beta-D-Glucose 6-phosphate | cytosol | 5.4.2.6 | aarg:Aargi30884_05980 | -
rxn31426_c: 1,4-alpha-D-Glucan:orthophosphate alpha-D-glucosyltransferase | Glucose-1-phosphate + Amylose <-> Phosphate + Starch | cytosol | 2.4.1.1 | gvg:HMPREF0421_20239 or gva:HMPREF0424_0610 or gvg:HMPREF0421_21288 or gvh:HMPREF9231_0024 or thf:MA03_05655 or gvg:HMPREF0421_20237 | -
rxn06403_c: D-Glucoside glucohydrolase | D-Glucoside + H2O <-> ROH + D-Glucose | cytosol | 3.2.1.21 | noa:BKM31_32915 | -
rxn03488_c: 1,4-beta-D-Glucan glucohydrolase | Cellohexaose + H2O <-> Cellopentaose + D-Glucose | cytosol | 3.2.1.74 | - | -
rxn03487_c: 1,4-beta-D-Glucan glucohydrolase | Celloheptaose + H2O <-> Cellohexaose + D-Glucose | cytosol | 3.2.1.74 | - | -

Genes: pbu:L21SP3_01632, gvh:HMPREF9231_1307, aarg:Aargi30884_05980, gvg:HMPREF0421_20239, gva:HMPREF0424_0610, gvg:HMPREF0421_21288, gvh:HMPREF9231_0024, thf:MA03_05655, gvg:HMPREF0421_20237, noa:BKM31_32915, gvh:HMPREF9231_0350, gvh:HMPREF9231_0082